A KEGG organism pathway
Organism: Microvirga terrae (Prokaryotes > Bacteria > Alphaproteobacteria > Microvirga)
The steps and any description are KEGG's general ones. This genome's genes are matched to them by orthology.
Only part of this genome's gene assignments is listed here.

Reactions
Catechol => 2-Hydroxymuconate semialdehyde. Catechol + Oxygen <=> 2-Hydroxymuconate semialdehyde (R00816, EC 1.13.11.2). Catalysed by catechol 2,3-dioxygenase: HPT29_020950.
2-Hydroxymuconate <=> gamma-Oxalocrotonate (R03966, EC 5.3.2.6). Catalysed by 4-oxalocrotonate tautomerase: HPT29_025445, HPT29_027855.
4-Methylcatechol => 2-Hydroxy-5-methyl-cis,cis-muconic semialdehyde. 4-Methylcatechol + Oxygen <=> 2-Hydroxy-5-methyl-cis,cis-muconic semialdehyde (R05295, EC 1.13.11.2). Catalysed by catechol 2,3-dioxygenase: HPT29_020950.
2-Hydroxy-5-methyl-cis,cis-muconate <=> 2-Oxo-5-methyl-cis-muconate (R05389, EC 5.3.2.6). Catalysed by 4-oxalocrotonate tautomerase: HPT29_025445, HPT29_027855.
trans-3-Hydroxycinnamate => trans-2,3-Dihydroxycinnamate. trans-3-Hydroxycinnamate + Oxygen + NADH + H+ <=> trans-2,3-Dihydroxycinnamate + H2O + NAD+ (R06787, EC 1.14.13.127). Catalysed by 3-(3-hydroxy-phenyl)propionate hydroxylase: HPT29_004090.
(2S)-[(R)-Hydroxy(phenyl)methyl]succinyl-CoA => (S)-2-Benzoylsuccinyl-CoA. (2S)-[(R)-Hydroxy(phenyl)methyl]succinyl-CoA + NAD+ <=> (S)-2-Benzoylsuccinyl-CoA + NADH + H+ (R05575, EC 1.1.1.429). Catalysed by (2S)-[(R)-hydroxy(phenyl)methyl]-succinyl-CoA dehydrogenase BbsD subunit: HPT29_011595.
2-Oxo-2,3-dihydrofuran-5-acetate => 3-Oxoadipate. 2-Oxo-2,3-dihydrofuran-5-acetate + H2O <=> 3-Oxoadipate (R02991, EC 3.1.1.24). Catalysed by 3-oxoadipate enol-lactonase: pcaD (HPT29_013325).
3,4-Dihydroxybenzoate => 3-Carboxy-cis,cis-muconate. 3,4-Dihydroxybenzoate + Oxygen <=> 3-Carboxy-cis,cis-muconate (R01631, EC 1.13.11.3). Catalysed by protocatechuate 3,4-dioxygenase, alpha subunit: pcaG (HPT29_013310); protocatechuate 3,4-dioxygenase, beta subunit: pcaH (HPT29_013315).
3-Carboxy-cis,cis-muconate => 2-Carboxy-2,5-dihydro-5-oxofuran-2-acetate. 2-Carboxy-2,5-dihydro-5-oxofuran-2-acetate <=> 3-Carboxy-cis,cis-muconate (R03307, EC 5.5.1.2). Catalysed by 3-carboxy-cis,cis-muconate cycloisomerase: HPT29_013290.
2-Carboxy-2,5-dihydro-5-oxofuran-2-acetate => 2-Oxo-2,3-dihydrofuran-5-acetate. 2-Carboxy-2,5-dihydro-5-oxofuran-2-acetate <=> 2-Oxo-2,3-dihydrofuran-5-acetate + CO2 (R03470, EC 4.1.1.44). Catalysed by 4-carboxymuconolactone decarboxylase: pcaC (HPT29_013320), HPT29_025050.
4-Hydroxybenzoate => 3,4-Dihydroxybenzoate. 4-Hydroxybenzoate + Oxygen + NADPH + H+ <=> 3,4-Dihydroxybenzoate + NADP+ + H2O (R01298, EC 1.14.13.2). Catalysed by p-hydroxybenzoate 3-monooxygenase: pobA (HPT29_013275).
2,3-Dihydroxytoluene => 2-Hydroxy-6-keto-2,4-heptadienoate. 2,3-Dihydroxytoluene + Oxygen <=> 2-Hydroxy-6-keto-2,4-heptadienoate (R04089, EC 1.13.11.2). Catalysed by catechol 2,3-dioxygenase: HPT29_020950.
epsilon-Caprolactone => 6-Hydroxyhexanoic acid. epsilon-Caprolactone + H2O <=> 6-Hydroxyhexanoic acid (R03751, EC 3.1.1.17). Catalysed by gluconolactonase: HPT29_008375, HPT29_024630, HPT29_026845.
3-Vinylcatechol => 2-Hydroxy-6-oxoocta-2,4,7-trienoate. 3-Vinylcatechol + Oxygen <=> 2-Hydroxy-6-oxoocta-2,4,7-trienoate (R05404, EC 1.13.11.2). Catalysed by catechol 2,3-dioxygenase: HPT29_020950.
3-(3-Hydroxyphenyl)propanoic acid => 3-(2,3-Dihydroxyphenyl)propanoate. 3-(3-Hydroxyphenyl)propanoic acid + Oxygen + NADH + H+ <=> 3-(2,3-Dihydroxyphenyl)propanoate + H2O + NAD+ (R06786, EC 1.14.13.127). Catalysed by 3-(3-hydroxy-phenyl)propionate hydroxylase: HPT29_004090.
1-Hydroxymethylnaphthalene => 1-Naphthaldehyde. 1-Hydroxymethylnaphthalene + NAD+ <=> 1-Naphthaldehyde + NADH + H+ (R06917, EC 1.1.1.1). Catalysed by S-(hydroxymethyl)glutathione dehydrogenase / alcohol dehydrogenase: HPT29_024305; alcohol dehydrogenase, propanol-preferring: HPT29_010465.
(2-Naphthyl)methanol => 2-Naphthaldehyde. (2-Naphthyl)methanol + NAD+ <=> 2-Naphthaldehyde + NADH + H+ (R06927, EC 1.1.1.1). Catalysed by S-(hydroxymethyl)glutathione dehydrogenase / alcohol dehydrogenase: HPT29_024305; alcohol dehydrogenase, propanol-preferring: HPT29_010465.

This pathway is Degradation of aromatic compounds - Microvirga terrae.
KEGG pathway mtez01220
Class: Pathway map

Microorganisms are known to be capable of degrading diverse chemical substances including man-made chemicals in the environment that are mostly aromatic compounds. This diagram illustrates combination patterns of reaction modules for biodegradation of aromatic compounds, consisting of three main types of ring dihydroxylation modules, followed by meta- or ortho-cleavage modules, together with an optional preprocessing module for converting methyl group to carboxyl group on the aromatic ring.
